Aminoacyl-tRNA biosynthesis in Borrelia afzelii (strain PKo)
Subsystem of Path2Models BMID000000141021, a genome-scale metabolic model of Borrelia afzelii (strain PKo). It holds 23 reactions and 24 genes.
The model assigns no subsystems; reactions are grouped by the KEGG pathway of their KEGG reaction, so a group may be only a fragment of its pathway. Arrows are two-way because the pipeline did not curate directions.

1. 10-Formyltetrahydrofolate:L-methionyl-tRNA N-formyltransferase, EC 2.1.2.9
   (6S)-5,6,7,8-tetrahydrofolate + N-formylmethionyl-tRNA(fMet) ⇌ 10-formyltetrahydrofolate(2-) + Met-tRNA(Met)  (intracellular)
   Genes: BAPKO_0064
   KEGG R03940

2. L-Methionine:tRNAMet ligase (AMP-forming), EC 6.1.1.10
   H(+) + diphosphate(3-) + AMP + Met-tRNA(Met) ⇌ ATP + L-methionine zwitterion + tRNA(Met)  (intracellular)
   Genes: BAPKO_0618
   KEGG R03659

3. L-Cysteine:tRNA(Cys) ligase (AMP-forming), EC 6.1.1.16
   H(+) + ATP + L-cysteine zwitterion + tRNA(Cys) ⇌ diphosphate(3-) + AMP + L-cysteinyl-tRNA(Cys)  (intracellular)
   Genes: BAPKO_0631
   KEGG R03650

4. L-glutamate:tRNA(Glu) ligase (AMP-forming), EC 6.1.1.17, 6.1.1.24
   ATP + L-glutamate + tRNA(Glu) ⇌ diphosphate(3-) + AMP + L-glutamyl-tRNA(Glu)  (intracellular)
   Genes: BAPKO_0381
   KEGG R05578

5. Glu-tRNA(Gln):L-glutamine amido-ligase(ADP-forming), EC 6.3.5.7
   H2O + ATP + L-glutamine zwitterion + L-glutamyl-tRNA(Glu) ⇌ 2 H(+) + ADP + L-glutamate + Gln-tRNA(Gln) + phosphate  (intracellular)
   Genes: BAPKO_0350 or BAPKO_0351 or BAPKO_0352
   KEGG R03905

6. Asp-tRNA(Asn):L-glutamine amido-ligase (ADP-forming), EC 6.3.5.6
   H2O + ATP + L-glutamine zwitterion + L-aspartyl-tRNA(Asn) ⇌ 2 H(+) + ADP + L-glutamate + Asn-tRNA(Asn) + phosphate  (intracellular)
   Genes: BAPKO_0350 or BAPKO_0351 or BAPKO_0352
   KEGG R04212

7. L-Asparagine:tRNA(Asn) ligase (AMP-forming), EC 6.1.1.22
   H(+) + diphosphate(3-) + AMP + Asn-tRNA(Asn) ⇌ L-asparagine zwitterion + ATP + tRNA(Asn)  (intracellular)
   Genes: BAPKO_0102
   KEGG R03648

8. L-Isoleucine:tRNA(Ile) ligase (AMP-forming), EC 6.1.1.5
   H(+) + diphosphate(3-) + AMP + L-isoleucyl-tRNA(Ile) ⇌ L-isoleucine zwitterion + ATP + tRNA(Ile)  (intracellular)
   Genes: BAPKO_0886
   KEGG R03656

9. L-Histidine:tRNA(His) ligase (AMP-forming), EC 6.1.1.21
   H(+) + diphosphate(3-) + AMP + L-histidyl-tRNA(His) ⇌ L-histidine zwitterion + ATP + tRNA(His)  (intracellular)
   Genes: BAPKO_0137
   KEGG R03655

10. L-Phenylalanine:tRNA(Ala) ligase (AMP-forming), EC 6.1.1.20
   H(+) + diphosphate(3-) + AMP + L-phenylalanyl-tRNA(Phe) ⇌ ATP + tRNA(Phe) + L-phenylalanine  (intracellular)
   Genes: BAPKO_0540 or BAPKO_0541
   KEGG R03660

11. L-Arginine:tRNA(Arg) ligase (AMP-forming), EC 6.1.1.19
   2 H(+) + diphosphate(3-) + AMP + Arg-tRNA(Arg) ⇌ ATP + L-argininium(1+) + tRNA(Arg)  (intracellular)
   Genes: BAPKO_0625
   KEGG R03646

12. glycine:tRNA(Gly) ligase (AMP-forming), EC 6.1.1.14
   H(+) + diphosphate(3-) + AMP + glycyl-tRNA(Gly) ⇌ glycine + ATP + tRNA(Gly)  (intracellular)
   Genes: BAPKO_0380
   KEGG R03654

13. L-Aspartate:tRNA(Asp) ligase (AMP-forming), EC 6.1.1.12, 6.1.1.23
   ATP + L-aspartate(1-) + tRNA(Asp) ⇌ diphosphate(3-) + AMP + L-aspartyl-tRNA(Asn)  (intracellular)
   Genes: BAPKO_0468
   KEGG R05577

14. L-Serine:tRNA(Ser) ligase (AMP-forming), EC 6.1.1.11
   H(+) + diphosphate(3-) + AMP + L-seryl-tRNA(Ser) ⇌ ATP + L-serine + tRNA(Ser)  (intracellular)
   Genes: BAPKO_0234
   KEGG R03662

15. L-serine:tRNASec ligase (AMP-forming), EC 6.1.1.11
   H(+) + ATP + L-serine + tRNA(Sec) ⇌ diphosphate(3-) + AMP + L-seryl-tRNA(Sec)  (intracellular)
   Genes: BAPKO_0234
   KEGG R08218

16. L-Valine:tRNAVal ligase (AMP-forming), EC 6.1.1.9
   H(+) + diphosphate(3-) + AMP + L-valyl-tRNA(Val) ⇌ L-valine zwitterion + ATP + tRNA(Val)  (intracellular)
   Genes: BAPKO_0781
   KEGG R03665

17. L-Alanine:tRNA(Ala) ligase (AMP-forming), EC 6.1.1.7
   H(+) + diphosphate(3-) + AMP + Ala-tRNA(Ala) ⇌ ATP + L-alanine zwitterion + tRNA(Ala)  (intracellular)
   Genes: BAPKO_0228
   KEGG R03038

18. L-Lysine:tRNALys ligase (AMP-forming), EC 6.1.1.6
   H(+) + ATP + L-lysinium(1+) + MNXM95609 ⇌ diphosphate(3-) + AMP + L-lysyl-tRNA(Lys)  (intracellular)
   Genes: BAPKO_0703
   KEGG R03658

19. L-Leucine:tRNA(Leu) ligase (AMP-forming), EC 6.1.1.4
   H(+) + diphosphate(3-) + AMP + Leu-tRNA(Leu) ⇌ L-leucine zwitterion + ATP + tRNA(Leu)  (intracellular)
   Genes: BAPKO_0261
   KEGG R03657

20. L-Threonine:tRNA(Thr) ligase (AMP-forming), EC 6.1.1.3
   H(+) + diphosphate(3-) + AMP + L-threonyl-tRNA(Thr) ⇌ L-threonine zwitterion + ATP + tRNA(Thr)  (intracellular)
   Genes: BAPKO_0764
   KEGG R03663

21. L-Tryptophan -tRNA(Trp) ligase (AMP-forming), EC 6.1.1.2
   H(+) + diphosphate(3-) + AMP + L-tryptophyl-tRNA(Trp) ⇌ ATP + tRNA(Trp) + L-tryptophan zwitterion  (intracellular)
   Genes: BAPKO_0004
   KEGG R03664

22. L-Tyrosine:tRNA(Tyr) ligase (AMP-forming), EC 6.1.1.1
   H(+) + diphosphate(3-) + AMP + L-tyrosyl-tRNA(Tyr) ⇌ ATP + L-tyrosine zwitterion + tRNA(Tyr)  (intracellular)
   Genes: BAPKO_0379
   KEGG R02918

23. L-proline:tRNA(Pro) ligase (AMP-forming), EC 6.1.1.15
   H(+) + diphosphate(3-) + AMP + L-prolyl-tRNA(Pro) ⇌ L-proline + ATP + tRNA(Pro)  (intracellular)
   Genes: BAPKO_0419
   KEGG R03661